One subsystem of bin_151 (msysbio/microbetag), a genome-scale metabolic model of an organism or community that the file does not name: 3 reactions and 3 genes.
The model file names no subsystems; reactions are grouped by the subsystem or pathway that their identifiers have in BiGG, VMH, KEGG or MetaCyc, so a group may be only a fragment of its pathway.

reaction | equation | compartment | EC | gene rule | PMID
Acid phosphatase (FMN) | FMN C17H19N4O9P + H2O -> Phosphate + Riboflavin C17H20N4O6 | cytosol | 3.1.3.102, 3.1.3.2 | c_000000108871_4605_5366__ | -
GTP cyclohydrolase II | GTP + 3 H2O -> 2 5 Diamino 6 hydroxy 4 5 phosphoribosylamino pyrimidine + Formate + 2 H+ + Diphosphate | cytosol | - | c_000000414375_1_730__ | -
Diaminohydroxyphosphoribosylaminopyrimidine deaminase | 2 5 Diamino 6 hydroxy 4 5 phosphoribosylamino pyrimidine + H2O + H+ -> 5-Amino-6-(5'-phosphoribosylamino)uracil + Ammonium | cytosol | - | c_000000414375_1401_2528__ | -

Subsystem: Riboflavin metabolism